Folate biosynthesis - Streptococcus agalactiae NGBS572
KEGG pathway sagg00790
Organism: Streptococcus agalactiae NGBS572 (Prokaryotes > Bacteria > Bacilli > Streptococcus)
Derived from the reference map by orthology, which does not show that the pathway is active here.
Class: Metabolism > Metabolism of cofactors and vitamins

Tetrahydrofolate biosynthesis, GTP => THF (module M00126, partly present)
Step 1: GTP => Formamidopyrimidine nucleoside triphosphate. GTP + H2O <=> Formamidopyrimidine nucleoside triphosphate (R00428, EC 3.5.4.16). Catalysed by GTP cyclohydrolase IA: EN73_05760.
Step 2: Formamidopyrimidine nucleoside triphosphate => 2,5-Diaminopyrimidine nucleoside triphosphate. Formamidopyrimidine nucleoside triphosphate + H2O <=> 2,5-Diaminopyrimidine nucleoside triphosphate + Formate (R05046, EC 3.5.4.16). Catalysed by GTP cyclohydrolase IA: EN73_05760.
Step 3: 2,5-Diaminopyrimidine nucleoside triphosphate <=> 2,5-Diamino-6-(5'-triphosphoryl-3',4'-trihydroxy-2'-oxopentyl)-amino-4-oxopyrimidine (R05048, EC 3.5.4.16). Catalysed by GTP cyclohydrolase IA: EN73_05760.
Step 4: 2,5-Diamino-6-(5'-triphosphoryl-3',4'-trihydroxy-2'-oxopentyl)-amino-4-oxopyrimidine => 7,8-Dihydroneopterin 3'-triphosphate. 7,8-Dihydroneopterin 3'-triphosphate + H2O <=> 2,5-Diamino-6-(5'-triphosphoryl-3',4'-trihydroxy-2'-oxopentyl)-amino-4-oxopyrimidine (R04639, EC 3.5.4.16). Catalysed by GTP cyclohydrolase IA: EN73_05760.
Step 5: 7,8-Dihydroneopterin 3'-triphosphate => Dihydroneopterin phosphate. Reaction R04638. No gene is listed for this step.
Step 6: Dihydroneopterin phosphate => 7,8-Dihydroneopterin. Reaction R04621. No gene is listed for this step.
Step 7: 7,8-Dihydroneopterin => 6-(Hydroxymethyl)-7,8-dihydropterin. 7,8-Dihydroneopterin <=> Glycolaldehyde + 6-(Hydroxymethyl)-7,8-dihydropterin (R03504, EC 4.1.2.25). Catalysed by 7,8-dihydroneopterin aldolase/epimerase/oxygenase: EN73_05750.
Step 8: 6-(Hydroxymethyl)-7,8-dihydropterin => 6-Hydroxymethyl-7,8-dihydropterin diphosphate. ATP + 6-(Hydroxymethyl)-7,8-dihydropterin <=> AMP + 6-Hydroxymethyl-7,8-dihydropterin diphosphate (R03503, EC 2.7.6.3). Catalysed by 2-amino-4-hydroxy-6-hydroxymethyldihydropteridine diphosphokinase: EN73_05745.
Step 9: From the product of step 7: 6-(Hydroxymethyl)-7,8-dihydropterin => Dihydropteroate. 6-(Hydroxymethyl)-7,8-dihydropterin + 4-Aminobenzoate <=> Dihydropteroate + H2O (R03066, EC 2.5.1.15). Catalysed by dihydropteroate synthase: EN73_05755.
Step 10: From the product of step 8: 6-Hydroxymethyl-7,8-dihydropterin diphosphate => Dihydropteroate. 6-Hydroxymethyl-7,8-dihydropterin diphosphate + 4-Aminobenzoate <=> Diphosphate + Dihydropteroate (R03067, EC 2.5.1.15). Catalysed by dihydropteroate synthase: EN73_05755.
Step 11: Dihydropteroate => Dihydrofolate. ATP + Dihydropteroate + L-Glutamate <=> ADP + Orthophosphate + Dihydrofolate (R02237, EC 6.3.2.12, 6.3.2.17). Catalysed by dihydrofolate synthase / folylpolyglutamate synthase: EN73_05765.
Step 12: Dihydrofolate <=> Tetrahydrofolate. Tetrahydrofolate + NAD+ <=> Dihydrofolate + NADH + H+ (R00936, EC 1.5.1.3). Catalysed by dihydrofolate reductase: EN73_06460. Alternatively: Tetrahydrofolate + NADP+ <=> Dihydrofolate + NADPH + H+ (R00939, EC 1.5.1.3). Catalysed by dihydrofolate reductase: EN73_06460.

Further reactions
GTP => 2,5-Diamino-6-(5-phospho-D-ribosylamino)pyrimidin-4(3H)-one. GTP + 4 H2O <=> Formate + 2,5-Diamino-6-(5-phospho-D-ribosylamino)pyrimidin-4(3H)-one + 2 Orthophosphate (R00425, EC 3.5.4.25). Catalysed by 3,4-dihydroxy 2-butanone 4-phosphate synthase / GTP cyclohydrolase II: EN73_04185.
7,8-Dihydroneopterin => 7,8-Dihydroxanthopterin. 7,8-Dihydroneopterin + Oxygen <=> 7,8-Dihydroxanthopterin + Formate + Glycolaldehyde (R11037, EC 1.13.11.81). Catalysed by 7,8-dihydroneopterin aldolase/epimerase/oxygenase: EN73_05750.
7,8-Dihydroneopterin <=> 7,8-Dihydromonapterin (R11073, EC 5.1.99.8). Catalysed by 7,8-dihydroneopterin aldolase/epimerase/oxygenase: EN73_05750.
Dihydrofolate <=> Folate. Dihydrofolate + NAD+ <=> Folate + NADH + H+ (R02235, EC 1.5.1.3). Catalysed by dihydrofolate reductase: EN73_06460.
Folate => Tetrahydrofolate. Tetrahydrofolate + 2 NAD+ <=> Folate + 2 NADH + 2 H+ (R00937, EC 1.5.1.3). Catalysed by dihydrofolate reductase: EN73_06460.
Tetrahydrofolate <=> THF-L-glutamate. ATP + Tetrahydrofolate + L-Glutamate <=> ADP + Orthophosphate + THF-L-glutamate (R00942, EC 6.3.2.17). Catalysed by dihydrofolate synthase / folylpolyglutamate synthase: EN73_05765.
Folate => Tetrahydrofolate. Tetrahydrofolate + 2 NADP+ <=> Folate + 2 NADPH + 2 H+ (R00940, EC 1.5.1.3). Catalysed by dihydrofolate reductase: EN73_06460.
Dihydrofolate <=> Folate. Dihydrofolate + NADP+ <=> Folate + NADPH + H+ (R02236, EC 1.5.1.3). Catalysed by dihydrofolate reductase: EN73_06460.
7,8-Dihydrobiopterin => Tetrahydrobiopterin. Tetrahydrobiopterin + NADP+ <=> 7,8-Dihydrobiopterin + NADPH + H+ (R11765, EC 1.5.1.3). Catalysed by dihydrofolate reductase: EN73_06460.
Chorismate => 4-Amino-4-deoxychorismate. Chorismate + L-Glutamine <=> 4-Amino-4-deoxychorismate + L-Glutamate (R01716, EC 2.6.1.85). Catalysed by para-aminobenzoate synthetase / 4-amino-4-deoxychorismate lyase: EN73_07520.
4-Amino-4-deoxychorismate => 4-Aminobenzoate. 4-Amino-4-deoxychorismate <=> 4-Aminobenzoate + Pyruvate (R05553, EC 4.1.3.38). Catalysed by para-aminobenzoate synthetase / 4-amino-4-deoxychorismate lyase: EN73_07520.
THF-polyglutamate <=> THF-polyglutamate. ATP + THF-polyglutamate(n) + L-Glutamate <=> ADP + Orthophosphate + THF-polyglutamate(n+1) (R04241, EC 6.3.2.17). Catalysed by dihydrofolate synthase / folylpolyglutamate synthase: EN73_05765.

Compounds on the reference map, across all species
GTP; Tetrahydrofolate; 5-Phospho-alpha-D-ribose 1-diphosphate; 4-Hydroxybenzoate; Chorismate; Glycolaldehyde; Dihydrobiopterin; Tetrahydrobiopterin; Dihydrofolate; Folate; 4-Aminobenzoate; Sepiapterin; Dihydropteroate; 5,6,7,8-Tetrahydromethanopterin; 6-(Hydroxymethyl)-7,8-dihydropterin; 2,5-Diamino-6-(5-phospho-D-ribosylamino)pyrimidin-4(3H)-one; Pyrimidodiazepine; 7,8-Dihydrobiopterin; THF-polyglutamate; 6-Pyruvoyltetrahydropterin; 6-Lactoyl-5,6,7,8-tetrahydropterin; 6-Hydroxymethyl-7,8-dihydropterin diphosphate; 7,8-Dihydroneopterin; 7,8-Dihydroneopterin 3'-triphosphate; Formamidopyrimidine nucleoside triphosphate; 2,5-Diaminopyrimidine nucleoside triphosphate; Molybdopterin; Dihydroneopterin phosphate; Neopterin; 7,8-Dihydromethanopterin; 2,5-Diamino-6-(5'-triphosphoryl-3',4'-trihydroxy-2'-oxopentyl)-amino-4-oxopyrimidine; Biopterin; THF-L-glutamate; 4-Amino-4-deoxychorismate; 4a-Hydroxytetrahydrobiopterin; 7-Cyano-7-carbaguanine; 7-Aminomethyl-7-carbaguanine; Molybdoenzyme molybdenum cofactor; Precursor Z; Tetrahydrosarcinapterin; Adenylated molybdopterin; Guanylyl molybdenum cofactor; 6-Carboxy-5,6,7,8-tetrahydropterin; 7-Carboxy-7-carbaguanine; L-threo-Tetrahydrobiopterin; 4-(beta-D-Ribofuranosyl)aniline 5'-phosphate; N-[(7,8-Dihydropterin-6-yl)methyl]-4-(beta-D-ribofuranosyl)aniline 5'-phosphate; 7,8-Dihydroneopterin 2'-phosphate; 7,8-Dihydroneopterin 2',3'-cyclic phosphate; 5,6,7,8-Tetrahydromonapterin; 7,8-Dihydromonapterin; 7,8-Dihydroxanthopterin; 7,8-Dihydromonapterin 3'-triphosphate; 4-(beta-D-Ribofuranosyl)phenol 5'-phosphate; (8S)-3',8-Cyclo-7,8-dihydroguanosine 5'-triphosphate; Cytidylyl molybdenum cofactor; Thio-molybdenum cofactor; 6-(1'-Hydroxy-2'-oxopropyl)-tetrahydropterin

Related pathways
Purine metabolism; Benzoate degradation; Phenylalanine, tyrosine and tryptophan biosynthesis; One carbon pool by folate; Methane metabolism
